# Cardiolipin Biosynthesis CL(16:0/16:1(9Z)/18:0/20:4(5Z,8Z,11Z,14Z)) (SMP0083484, PW084502)

Organism: Caenorhabditis elegans
Category: Metabolite Pathway / Metabolic

## Reactions
1. NADH + Dihydroxyacetone phosphate + Hydrogen Ion => NAD + Glycerol 3-phosphate; enzyme: Glycerol-3-phosphate dehydrogenase [NAD(+)], cytoplasmic (gpdh-2)
2. Palmityl-CoA + Glycerol 3-phosphate => Coenzyme A + LPA(16:0/0:0); enzyme: Probable glycerol-3-phosphate acyltransferase, mitochondrial (acl-6)
3. LPA(16:0/0:0) + Palmitoleyl-CoA => Coenzyme A + PA(16:0/16:1(9Z)); enzyme: Putative 1-acyl-sn-glycerol-3-phosphate acyltransferase acl-1 (acl-1)
4. Transport: PA(16:0/16:1(9Z)) [Mitochondrial Outer Membrane] => PA(16:0/16:1(9Z)) [Mitochondrial Inner Membrane]
5. Cytidine triphosphate + PA(16:0/16:1(9Z)) => CDP-DG(16:0/16:1(9Z)) + Pyrophosphate; enzyme: Phosphatidate cytidylyltransferase (cdgs-1); EC 2.7.7.41
6. CDP-DG(16:0/16:1(9Z)) + Glycerol 3-phosphate => PGP(16:0/16:1(9Z)) + Cytidine monophosphate; enzyme: CDP-diacylglycerol--glycerol-3-phosphate 3-phosphatidyltransferase (pgs-1); EC 2.7.8.5
7. PGP(16:0/16:1(9Z)) + Water => PG(16:0/16:1(9Z)) + Phosphate; enzyme: Uncharacterized protein (F13D11.3)
8. PG(16:0/16:1(9Z)) + CDP-DG(18:0/20:4(5Z,8Z,11Z,14Z)) => Cytidine monophosphate + CL(16:0/16:1(9Z)/18:0/20:4(5Z,8Z,11Z,14Z)); enzyme: Probable cardiolipin synthase (CMP-forming) (crls-1)

## Linked pathways
Glycolysis via Dihydroxyacetone phosphate

## Proteins
Probable glycerol-3-phosphate dehydrogenase 2 (gpdh-2, P34517); Probable cardiolipin synthase (CMP-forming) (crls-1, O01916); Uncharacterized protein (F13D11.3, Q19388); CDP-diacylglycerol--glycerol-3-phosphate 3-phosphatidyltransferase (pgs-1, Q9BL79); Phosphatidate cytidylyltransferase (cdgs-1, P53439); Putative 1-acyl-sn-glycerol-3-phosphate acyltransferase acl-1 (acl-1, Q93841); Probable glycerol-3-phosphate acyltransferase, mitochondrial (acl-6, Q22949)

## Metabolites
CDP-DG(16:0/16:1(9Z)); CDP-DG(18:0/20:4(5Z,8Z,11Z,14Z)); CL(16:0/16:1(9Z)/18:0/20:4(5Z,8Z,11Z,14Z)); Coenzyme A; Cytidine monophosphate; Cytidine triphosphate; Dihydroxyacetone phosphate; Glycerol 3-phosphate; Hydrogen Ion; LPA(16:0/0:0); NAD; NADH; PA(16:0/16:1(9Z)); PG(16:0/16:1(9Z)); PGP(16:0/16:1(9Z)); Palmitoleyl-CoA; Palmityl-CoA; Phosphate; Pyrophosphate; Water

## Description
Cardiolipin (CL) is an important component of the inner mitochondrial membrane where it constitutes about 20% of the total lipid composition. It is essential for the optimal function of numerous enzymes that are involved in mitochondrial energy metabolism (Wikipedia). Cardiolipin biosynthesis occurs mainly in the mitochondria, but there also exists an alternative synthesis route for CDP-diacylglycerol that takes place in the endoplasmic reticulum. This second route may supplement this pathway. All membrane-localized enzymes are coloured dark green in the image. First, dihydroxyacetone phosphate (or glycerone phosphate) from glycolysis is used by the cytosolic enzyme glycerol-3-phosphate dehydrogenase [NAD(+)] to synthesize sn-glycerol 3-phosphate. Second, the mitochondrial outer membrane enzyme glycerol-3-phosphate acyltransferase esterifies an acyl-group to the sn-1 position of sn-glycerol 3-phosphate to form 1-acyl-sn-glycerol 3-phosphate (lysophosphatidic acid or LPA). Third, the enzyme 1-acyl-sn-glycerol-3-phosphate acyltransferase converts LPA into phosphatidic acid (PA or 1,2-diacyl-sn-glycerol 3-phosphate) by esterifying an acyl-group to the sn-2 position of the glycerol backbone. PA is then transferred to the inner mitochondrial membrane to continue cardiolipin synthesis. Fourth, magnesium-dependent phosphatidate cytidylyltransferase catalyzes the conversion of PA into CDP-diacylglycerol. Fifth, CDP-diacylglycerol--glycerol-3-phosphate 3-phosphatidyltransferase synthesizes phosphatidylglycerophosphate (PGP). Sixth, phosphatidylglycerophosphatase and protein-tyrosine phosphatase dephosphorylates PGP to form phosphatidylglycerol (PG). Last, cardiolipin synthase catalyzes the synthesis of cardiolipin by transferring a phosphatidyl group from a second CDP-diacylglycerol to PG.

## References
PMID 22409430, PMID 28978773, PMID 26121959, PMID 7906398, PMID 9851916, PMID 24449268